Path2Models BMID000000141697: genome-scale metabolic model of Blattabacterium sp. (Mastotermes darwiniensis) str. MADAR
Generated automatically from KEGG and MetaCyc with the SuBliMinaL Toolbox for the Path2Models project (PMID 24180668). The file also holds 525 placeholder transport steps without genes, one for each metabolite, which are not listed.

The model has 441 reactions, 992 metabolites and 216 genes. Metabolites by compartment: intracellular 480, extracellular 479, biomass 33.
The model assigns no subsystems; reactions are grouped by the KEGG pathway of their KEGG reaction, so a group may be only a fragment of its pathway. Arrows are two-way because the pipeline did not curate directions.

Subsystems (reactions, genes):
- Purine metabolism: 58, 31
- Fatty acid biosynthesis: 41, 10
- Pyrimidine metabolism: 34, 25
- Citrate cycle (TCA cycle): 25, 19
- One carbon pool by folate: 23, 9
- Aminoacyl-tRNA biosynthesis: 22, 22
- Phenylalanine, tyrosine and tryptophan biosynthesis: 20, 11
- Carbon fixation in photosynthetic organisms: 19, 13
- Glycolysis / Gluconeogenesis: 19, 17
- Folate biosynthesis: 19, 7
- Pyruvate metabolism: 18, 20
- Carbon fixation pathways in prokaryotes: 17, 27
- Cysteine and methionine metabolism: 15, 7
- Alanine, aspartate and glutamate metabolism: 14, 10
- Arginine and proline metabolism: 14, 11
- Peptidoglycan biosynthesis: 14, 10
- Glycine, serine and threonine metabolism: 13, 11
- Lysine biosynthesis: 12, 9
- Methane metabolism: 11, 14
- Reactions with no subsystem: 11, 19
- Pentose phosphate pathway: 10, 8
- Valine, leucine and isoleucine degradation: 10, 9
- Histidine metabolism: 10, 8
- Sulfur metabolism: 9, 6
- Nicotinate and nicotinamide metabolism: 9, 5
- Vitamin B6 metabolism: 8, 4
- Biotin metabolism: 8, 4
- Fructose and mannose metabolism: 7, 4
- Ubiquinone and other terpenoid-quinone biosynthesis: 7, 7
- Valine, leucine and isoleucine biosynthesis: 7, 1
- Pantothenate and CoA biosynthesis: 7, 4
- Selenocompound metabolism: 7, 5
- Riboflavin metabolism: 7, 4
- Glyoxylate and dicarboxylate metabolism: 6, 5
- Amino sugar and nucleotide sugar metabolism: 6, 4
- Glycerophospholipid metabolism: 6, 5
- Tyrosine metabolism: 5, 3
- Butanoate metabolism: 5, 9
- D-Glutamine and D-glutamate metabolism: 5, 5
- Porphyrin and chlorophyll metabolism: 5, 5
- Biosynthesis of unsaturated fatty acids: 4, 3
- Nitrogen metabolism: 4, 2
- Phenylalanine metabolism: 4, 2
- Thiamine metabolism: 4, 3
- Lipoic acid metabolism: 4, 2
- Propanoate metabolism: 3, 6
- Glucosinolate biosynthesis: 3, 1
- Glycerolipid metabolism: 3, 2
- Terpenoid backbone biosynthesis: 3, 3
- Lysine degradation: 2, 3
- Novobiocin biosynthesis: 2, 3
- Isoquinoline alkaloid biosynthesis: 2, 2
- Tropane, piperidine and pyridine alkaloid biosynthesis: 2, 2
- Lipopolysaccharide biosynthesis: 2, 2
- Inositol phosphate metabolism: 1, 1
- Pentose and glucuronate interconversions: 1, 1
- Biosynthesis of siderophore group nonribosomal peptides: 1, 1
- Atrazine degradation: 1, 2
- Taurine and hypotaurine metabolism: 1, 2
- D-Alanine metabolism: 1, 1
- Tetracycline biosynthesis: 1, 4
- Aflatoxin biosynthesis: 1, 4
- Streptomycin biosynthesis: 1, 1
- Polyketide sugar unit biosynthesis: 1, 1
- Starch and sucrose metabolism: 1, 1
- Zeatin biosynthesis: 1, 1
- Cyanoamino acid metabolism: 1, 1
- Glutathione metabolism: 1, 1
- Biosynthesis of ansamycins: 1, 2

Biomass reaction BIOMASS_REACTION: glycine + L-tyrosine zwitterion + L-aspartate(1-) + L-lysinium(1+) + L-threonine zwitterion + L-isoleucine zwitterion + L-leucine zwitterion + L-valine zwitterion + L-argininium(1+) + L-asparagine zwitterion + glutamate(1-) + L-glutamine zwitterion + L-proline + L-histidine zwitterion + L-alanine zwitterion + L-serine + L-cysteine zwitterion + L-methionine zwitterion + L-phenylalanine + L-tryptophan zwitterion + AMP + GMP(3-) + CMP + UMP(2-) + dAMP + dGMP(2-) + dCMP(2-) + dTMP + glycogen + ATP => ADP + phosphate + biomass